Biosynthesis of cofactors - Ralstonia solanacearum CMR15 (part 1 of 2)
KEGG pathway rsm01240
Organism: Ralstonia solanacearum CMR15 (Prokaryotes > Bacteria > Betaproteobacteria > Ralstonia)
Derived from the reference map by orthology, which does not show that the pathway is active here.
Class: Pathway map

[Heme biosynthesis, plants and bacteria, glutamate => heme (module M00121, complete in this genome)]
1. L-Glutamate => L-Glutamyl-tRNA(Glu). tRNA(Glu) + L-Glutamate + ATP <=> L-Glutamyl-tRNA(Glu) + Diphosphate + AMP (R05578, EC 6.1.1.17). Catalysed by glutamyl-tRNA synthetase: gltX (CMR15_20385).
2. L-Glutamyl-tRNA(Glu) => (S)-4-Amino-5-oxopentanoate. L-Glutamyl-tRNA(Glu) + NADPH + H+ <=> (S)-4-Amino-5-oxopentanoate + tRNA(Glu) + NADP+ (R04109, EC 1.2.1.70). Catalysed by glutamyl-tRNA reductase: hemA (CMR15_10513).
3. (S)-4-Amino-5-oxopentanoate => 5-Aminolevulinate. 5-Aminolevulinate <=> (S)-4-Amino-5-oxopentanoate (R02272, EC 5.4.3.8). Catalysed by glutamate-1-semialdehyde 2,1-aminomutase: CMR15_11500, hemL (CMR15_30254).
4. 5-Aminolevulinate => Porphobilinogen. 2 5-Aminolevulinate <=> Porphobilinogen + 2 H2O (R00036, EC 4.2.1.24). Catalysed by porphobilinogen synthase: hemB (CMR15_10405).
5. Porphobilinogen => Hydroxymethylbilane. 4 Porphobilinogen + H2O <=> Hydroxymethylbilane + 4 Ammonia (R00084, EC 2.5.1.61). Catalysed by hydroxymethylbilane synthase: hemC (CMR15_11020).
6. Hydroxymethylbilane => Uroporphyrinogen III. Hydroxymethylbilane <=> Uroporphyrinogen III + H2O (R03165, EC 4.2.1.75). Catalysed by uroporphyrinogen III methyltransferase / synthase: CMR15_11021.
7. Uroporphyrinogen III => Coproporphyrinogen III. Uroporphyrinogen III <=> Coproporphyrinogen III + 4 CO2 (R03197, EC 4.1.1.37). Catalysed by uroporphyrinogen decarboxylase: hemE (CMR15_10163).
8. Coproporphyrinogen III => Protoporphyrinogen IX. Coproporphyrinogen III + Oxygen <=> Protoporphyrinogen IX + 2 CO2 + 2 H2O (R03220, EC 1.3.3.3). Catalysed by coproporphyrinogen III oxidase: hemF (CMR15_11187). Alternatively: Coproporphyrinogen III + 2 S-Adenosyl-L-methionine <=> Protoporphyrinogen IX + 2 CO2 + 2 L-Methionine + 2 5'-Deoxyadenosine (R06895, EC 1.3.98.3). Catalysed by oxygen-independent coproporphyrinogen III oxidase: hemN (CMR15_10182).
9. Protoporphyrinogen IX => Protoporphyrin. Protoporphyrinogen IX + 3 Acceptor <=> Protoporphyrin + 3 Reduced acceptor (R12605, EC 1.3.99.-). Catalysed by protoporphyrinogen IX oxidase: CMR15_10673.
10. Protoporphyrin => Heme. Protoporphyrin + Fe2+ <=> Heme + 2 H+ (R00310, EC 4.98.1.1). Catalysed by protoporphyrin/coproporphyrin ferrochelatase: hemH (CMR15_10769).

[Cobalamin biosynthesis, cobyrinate a,c-diamide => cobalamin (module M00122, complete in this genome)]
1. Cob(II)yrinate a,c diamide => Adenosyl cobyrinate a,c diamide. 2 ATP + 2 Cob(II)yrinate a,c diamide + [Reduced NADPH---hemoprotein reductase] <=> 2 Triphosphate + 2 Adenosyl cobyrinate a,c diamide + [Oxidized NADPH---hemoprotein reductase] (R12184, EC 2.5.1.17). Catalysed by cob(I)alamin adenosyltransferase: CMR15_10747; cob(I)alamin adenosyltransferase: cobO (CMR15_mp10572).
2. Adenosyl cobyrinate a,c diamide => Adenosyl cobyrinate hexaamide. Adenosyl cobyrinate a,c diamide + 4 L-Glutamine + 4 ATP + 4 H2O <=> Adenosyl cobyrinate hexaamide + 4 L-Glutamate + 4 Orthophosphate + 4 ADP (R05225, EC 6.3.5.10). Catalysed by adenosylcobyric acid synthase: cobQ (CMR15_10987).
3. Adenosyl cobyrinate hexaamide => Adenosyl cobinamide. ATP + Adenosyl cobyrinate hexaamide + (R)-1-Aminopropan-2-ol <=> ADP + Orthophosphate + Adenosyl cobinamide (R07302, EC 6.3.1.10). Catalysed by cobalamin biosynthesis protein CobC: cobC (CMR15_10984); adenosylcobinamide-phosphate synthase: cobD (CMR15_10985), cobD (CMR15_20058).
4. Adenosyl cobinamide => Adenosyl cobinamide phosphate. Adenosyl cobinamide + ATP <=> Adenosyl cobinamide phosphate + ADP (R05221, EC 2.7.1.156). Catalysed by adenosylcobinamide kinase / adenosylcobinamide-phosphate guanylyltransferase: cobU (CMR15_10986). Alternatively: Adenosyl cobinamide + GTP <=> Adenosyl cobinamide phosphate + GDP (R06558, EC 2.7.1.156). Catalysed by adenosylcobinamide kinase / adenosylcobinamide-phosphate guanylyltransferase: cobU.
* Alternative to steps 3-4: Adenosyl cobyrinate hexaamide => Adenosyl cobinamide phosphate. Adenosyl cobyrinate hexaamide + D-1-Aminopropan-2-ol O-phosphate + ATP <=> Adenosyl cobinamide phosphate + ADP + Orthophosphate (R06529, EC 6.3.1.10). Catalysed by cobalamin biosynthesis protein CobC: cobC; adenosylcobinamide-phosphate synthase: cobD.
5. Adenosyl cobinamide phosphate => Adenosine-GDP-cobinamide. Adenosyl cobinamide phosphate + GTP <=> Adenosine-GDP-cobinamide + Diphosphate (R05222, EC 2.7.7.62). Catalysed by adenosylcobinamide kinase / adenosylcobinamide-phosphate guanylyltransferase: cobU.
6. New starting compound: Dimethylbenzimidazole => N1-(5-Phospho-alpha-D-ribosyl)-5,6-dimethylbenzimidazole. Nicotinate D-ribonucleotide + Dimethylbenzimidazole <=> Nicotinate + N1-(5-Phospho-alpha-D-ribosyl)-5,6-dimethylbenzimidazole + H+ (R04148, EC 2.4.2.21). Catalysed by nicotinate-nucleotide--dimethylbenzimidazole phosphoribosyltransferase: cobT (CMR15_10980).
7. N1-(5-Phospho-alpha-D-ribosyl)-5,6-dimethylbenzimidazole => alpha-Ribazole. N1-(5-Phospho-alpha-D-ribosyl)-5,6-dimethylbenzimidazole + H2O <=> alpha-Ribazole + Orthophosphate (R04594, EC 3.1.3.73). Catalysed by alpha-ribazole phosphatase: CMR15_10982.
8. Adenosine-GDP-cobinamide + alpha-Ribazole => Cobamide coenzyme. Cobamide coenzyme + GMP <=> Adenosine-GDP-cobinamide + alpha-Ribazole (R05223, EC 2.7.8.26). Catalysed by adenosylcobinamide-GDP ribazoletransferase: cobS (CMR15_10981).

[Tetrahydrofolate biosynthesis, GTP => THF (module M00126, complete in this genome)]
1. GTP => Formamidopyrimidine nucleoside triphosphate. GTP + H2O <=> Formamidopyrimidine nucleoside triphosphate (R00428, EC 3.5.4.16). Catalysed by GTP cyclohydrolase IA: folE (CMR15_20597); GTP cyclohydrolase IB: CMR15_11157.
2. Formamidopyrimidine nucleoside triphosphate => 2,5-Diaminopyrimidine nucleoside triphosphate. Formamidopyrimidine nucleoside triphosphate + H2O <=> 2,5-Diaminopyrimidine nucleoside triphosphate + Formate (R05046, EC 3.5.4.16). Catalysed by GTP cyclohydrolase IA: folE; GTP cyclohydrolase IB: CMR15_11157.
3. 2,5-Diaminopyrimidine nucleoside triphosphate <=> 2,5-Diamino-6-(5'-triphosphoryl-3',4'-trihydroxy-2'-oxopentyl)-amino-4-oxopyrimidine (R05048, EC 3.5.4.16). Catalysed by GTP cyclohydrolase IA: folE; GTP cyclohydrolase IB: CMR15_11157.
4. 2,5-Diamino-6-(5'-triphosphoryl-3',4'-trihydroxy-2'-oxopentyl)-amino-4-oxopyrimidine => 7,8-Dihydroneopterin 3'-triphosphate. 7,8-Dihydroneopterin 3'-triphosphate + H2O <=> 2,5-Diamino-6-(5'-triphosphoryl-3',4'-trihydroxy-2'-oxopentyl)-amino-4-oxopyrimidine (R04639, EC 3.5.4.16). Catalysed by GTP cyclohydrolase IA: folE; GTP cyclohydrolase IB: CMR15_11157.
5. 7,8-Dihydroneopterin 3'-triphosphate => Dihydroneopterin phosphate. 7,8-Dihydroneopterin 3'-triphosphate + H2O <=> Dihydroneopterin phosphate + Diphosphate (R04638, EC 3.6.1.67). Catalysed by dihydroneopterin triphosphate diphosphatase: nudB (CMR15_30439).
6. Dihydroneopterin phosphate => 7,8-Dihydroneopterin. Reaction R04621. No gene is listed for this step.
* Alternative to steps 5-6: 7,8-Dihydroneopterin 3'-triphosphate => 7,8-Dihydroneopterin. 7,8-Dihydroneopterin 3'-triphosphate + 3 H2O <=> 7,8-Dihydroneopterin + 3 Orthophosphate (R04620, EC 3.1.3.1). Catalysed by alkaline phosphatase: CMR15_30808, CMR15_30809.
7. 7,8-Dihydroneopterin => 6-(Hydroxymethyl)-7,8-dihydropterin. 7,8-Dihydroneopterin <=> Glycolaldehyde + 6-(Hydroxymethyl)-7,8-dihydropterin (R03504, EC 4.1.2.25). Catalysed by 7,8-dihydroneopterin aldolase/epimerase/oxygenase: CMR15_20223, CMR15_30754.
8. 6-(Hydroxymethyl)-7,8-dihydropterin => 6-Hydroxymethyl-7,8-dihydropterin diphosphate. ATP + 6-(Hydroxymethyl)-7,8-dihydropterin <=> AMP + 6-Hydroxymethyl-7,8-dihydropterin diphosphate (R03503, EC 2.7.6.3). Catalysed by 2-amino-4-hydroxy-6-hydroxymethyldihydropteridine diphosphokinase: folK (CMR15_10783).
9. From the product of step 7: 6-(Hydroxymethyl)-7,8-dihydropterin => Dihydropteroate. 6-(Hydroxymethyl)-7,8-dihydropterin + 4-Aminobenzoate <=> Dihydropteroate + H2O (R03066, EC 2.5.1.15). Catalysed by dihydropteroate synthase: folP (CMR15_11481).
10. From the product of step 8: 6-Hydroxymethyl-7,8-dihydropterin diphosphate => Dihydropteroate. 6-Hydroxymethyl-7,8-dihydropterin diphosphate + 4-Aminobenzoate <=> Diphosphate + Dihydropteroate (R03067, EC 2.5.1.15). Catalysed by dihydropteroate synthase: folP.
11. Dihydropteroate => Dihydrofolate. ATP + Dihydropteroate + L-Glutamate <=> ADP + Orthophosphate + Dihydrofolate (R02237, EC 6.3.2.12, 6.3.2.17). Catalysed by dihydrofolate synthase / folylpolyglutamate synthase: folC (CMR15_11396).
12. Dihydrofolate <=> Tetrahydrofolate. Tetrahydrofolate + NAD+ <=> Dihydrofolate + NADH + H+ (R00936, EC 1.5.1.3). Catalysed by dihydrofolate reductase: folA (CMR15_20072). Alternatively: Tetrahydrofolate + NADP+ <=> Dihydrofolate + NADPH + H+ (R00939, EC 1.5.1.3). Catalysed by dihydrofolate reductase: folA.

[Ubiquinone biosynthesis, O2-independent, prokaryotes, chorismate (+ polyprenyl-PP) => ubiquinol (module M00989, complete in this genome)]
1. Chorismate <=> 4-Hydroxybenzoate. 4-Hydroxybenzoate + Pyruvate <=> Chorismate (R01302, EC 4.1.3.40). Catalysed by chorismate lyase: CMR15_10637.
2. 4-Hydroxybenzoate + all-trans-Polyprenyl diphosphate => 4-Hydroxy-3-polyprenylbenzoate. all-trans-Polyprenyl diphosphate + 4-Hydroxybenzoate <=> 4-Hydroxy-3-polyprenylbenzoate + Diphosphate (R05000, EC 2.5.1.39). Catalysed by 4-hydroxybenzoate polyprenyltransferase: ubiA (CMR15_10724).
3. 4-Hydroxy-3-polyprenylbenzoate => 2-Polyprenylphenol. 2-Polyprenylphenol + CO2 <=> 4-Hydroxy-3-polyprenylbenzoate (R04985, EC 4.1.1.98). Catalysed by 4-hydroxy-3-polyprenylbenzoate decarboxylase: ubiD (CMR15_30204); flavin prenyltransferase: ubiX (CMR15_10508).
4. 2-Polyprenylphenol => 2-Polyprenyl-6-hydroxyphenol. 2-Polyprenylphenol + Prephenate + Acceptor <=> 2-Polyprenyl-6-hydroxyphenol + Phenylpyruvate + CO2 + Reduced acceptor (R13439, EC 1.97.1.15). Catalysed by 2-(all-trans-polyprenyl)phenol 6-hydroxylase (prephenate) UbiU: CMR15_mp20053; 2-(all-trans-polyprenyl)phenol 6-hydroxylase (prephenate) UbiV: CMR15_mp20052.
5. 2-Polyprenyl-6-hydroxyphenol => 2-Polyprenyl-6-methoxyphenol. 2-Polyprenyl-6-hydroxyphenol + S-Adenosyl-L-methionine <=> 2-Polyprenyl-6-methoxyphenol + S-Adenosyl-L-homocysteine (R08769, EC 2.1.1.222). Catalysed by 2-polyprenyl-6-hydroxyphenyl methylase / 3-demethylubiquinone-9 3-methyltransferase: ubiG (CMR15_20015).
6. 2-Polyprenyl-6-methoxyphenol => 2-Methoxy-6-all-trans-polyprenyl-1,4-benzoquinol. 2-Polyprenyl-6-methoxyphenol + Prephenate + Acceptor <=> 2-Methoxy-6-all-trans-polyprenyl-1,4-benzoquinol + Phenylpyruvate + CO2 + Reduced acceptor (R13440, EC 1.97.1.15). Catalysed by 2-(all-trans-polyprenyl)phenol 6-hydroxylase (prephenate) UbiU: CMR15_mp20053; 2-(all-trans-polyprenyl)phenol 6-hydroxylase (prephenate) UbiV: CMR15_mp20052.
7. 2-Methoxy-6-all-trans-polyprenyl-1,4-benzoquinol => 5-Methoxy-2-methyl-3-(all-trans-polyprenyl)benzene-1,4-diol. S-Adenosyl-L-methionine + 2-Methoxy-6-all-trans-polyprenyl-1,4-benzoquinol <=> S-Adenosyl-L-homocysteine + 5-Methoxy-2-methyl-3-(all-trans-polyprenyl)benzene-1,4-diol (R09737, EC 2.1.1.201). Catalysed by demethylmenaquinone methyltransferase / 2-methoxy-6-polyprenyl-1,4-benzoquinol methylase: ubiE (CMR15_30449).
8. 5-Methoxy-2-methyl-3-(all-trans-polyprenyl)benzene-1,4-diol => 3-Demethylubiquinol. 5-Methoxy-2-methyl-3-(all-trans-polyprenyl)benzene-1,4-diol + Prephenate + Acceptor <=> 3-Demethylubiquinol + Phenylpyruvate + CO2 + Reduced acceptor (R13441, EC 1.97.1.15). Catalysed by 2-(all-trans-polyprenyl)phenol 6-hydroxylase (prephenate) UbiU: CMR15_mp20053; 2-(all-trans-polyprenyl)phenol 6-hydroxylase (prephenate) UbiV: CMR15_mp20052.
9. 3-Demethylubiquinol => Ubiquinol. S-Adenosyl-L-methionine + 3-Demethylubiquinol <=> S-Adenosyl-L-homocysteine + Ubiquinol (R12657, EC 2.1.1.64). Catalysed by 2-polyprenyl-6-hydroxyphenyl methylase / 3-demethylubiquinone-9 3-methyltransferase: ubiG.

[NAD biosynthesis, aspartate => quinolinate => NAD (module M00115, complete in this genome)]
1. L-Aspartate => Iminoaspartate. L-Aspartate + Oxygen <=> Iminoaspartate + Hydrogen peroxide (R00481, EC 1.4.3.16). Catalysed by L-aspartate oxidase: nadB (CMR15_10930), nadB (CMR15_mp20366). Alternatively: L-Aspartate + NAD+ <=> Iminoaspartate + NADH + H+ (R07410, EC 1.4.1.21). Catalysed by aspartate dehydrogenase: nadX (CMR15_mp10693). Alternatively: L-Aspartate + NADP+ <=> Iminoaspartate + NADPH + H+ (R07407, EC 1.4.1.21). Catalysed by aspartate dehydrogenase: nadX.
2. Iminoaspartate => Quinolinate. Quinolinate + 2 H2O + Orthophosphate <=> Iminoaspartate + Glycerone phosphate (R04292, EC 2.5.1.72). Catalysed by quinolinate synthase: nadA (CMR15_10928).
3. Quinolinate => Nicotinate D-ribonucleotide. Nicotinate D-ribonucleotide + Diphosphate + CO2 <=> Quinolinate + 5-Phospho-alpha-D-ribose 1-diphosphate (R03348, EC 2.4.2.19). Catalysed by nicotinate-nucleotide pyrophosphorylase (carboxylating): nadC (CMR15_10929).
4. Nicotinate D-ribonucleotide => Deamino-NAD+. ATP + Nicotinate D-ribonucleotide <=> Diphosphate + Deamino-NAD+ (R03005, EC 2.7.7.18). Catalysed by nicotinate-nucleotide adenylyltransferase: nadD (CMR15_11186).
5. Deamino-NAD+ => NAD+. ATP + Deamino-NAD+ + L-Glutamine + H2O <=> AMP + Diphosphate + NAD+ + L-Glutamate (R00257, EC 6.3.5.1). Catalysed by NAD+ synthase (glutamine-hydrolysing): CMR15_11031.

[Pyrimidine ribonucleotide biosynthesis, UMP => UDP/UTP,CDP/CTP (module M00052, complete in this genome)]
1. UMP <=> UDP. ATP + UMP <=> ADP + UDP (R00158, EC 2.7.4.22). Catalysed by uridylate kinase: pyrH (CMR15_20617).
2. UDP <=> UTP. ATP + UDP <=> ADP + UTP (R00156, EC 2.7.4.6). Catalysed by nucleoside-diphosphate kinase: ndk (CMR15_20416).
3. UTP => CTP. ATP + UTP + Ammonia <=> ADP + Orthophosphate + CTP (R00571, EC 6.3.4.2). Catalysed by CTP synthase: pyrG (CMR15_20330). Alternatively: ATP + UTP + L-Glutamine + H2O <=> ADP + Orthophosphate + CTP + L-Glutamate (R00573, EC 6.3.4.2). Catalysed by CTP synthase: pyrG.
4. CTP <=> CDP. ATP + CDP <=> ADP + CTP (R00570, EC 2.7.4.6). Catalysed by nucleoside-diphosphate kinase: ndk.

[Pantothenate biosynthesis, valine/L-aspartate => pantothenate (module M00119, complete in this genome)]
1. L-Valine <=> 3-Methyl-2-oxobutanoic acid. L-Valine + 2-Oxoglutarate <=> 3-Methyl-2-oxobutanoic acid + L-Glutamate (R01214, EC 2.6.1.42). Catalysed by branched-chain amino acid aminotransferase: ilvE (CMR15_30328).
2. 3-Methyl-2-oxobutanoic acid => 2-Dehydropantoate. 5,10-Methylenetetrahydrofolate + 3-Methyl-2-oxobutanoic acid + H2O <=> Tetrahydrofolate + 2-Dehydropantoate (R01226, EC 2.1.2.11). Catalysed by 3-methyl-2-oxobutanoate hydroxymethyltransferase: panB (CMR15_10781).
3. 2-Dehydropantoate => (R)-Pantoate. (R)-Pantoate + NADP+ <=> 2-Dehydropantoate + NADPH + H+ (R02472, EC 1.1.1.169). Catalysed by 2-dehydropantoate 2-reductase: CMR15_10107, panE (CMR15_30744), CMR15_mp20349.
4. New starting compound: L-Aspartate => beta-Alanine. L-Aspartate <=> beta-Alanine + CO2 (R00489, EC 4.1.1.11). Catalysed by aspartate 1-decarboxylase: panD (CMR15_10683).
5. (R)-Pantoate + beta-Alanine => Pantothenate. ATP + (R)-Pantoate + beta-Alanine <=> AMP + Diphosphate + Pantothenate (R02473, EC 6.3.2.1). Catalysed by pantoate--beta-alanine ligase: panC (CMR15_10989).

[Coenzyme A biosynthesis, pantothenate => CoA (module M00120, complete in this genome)]
1. Pantothenate => D-4'-Phosphopantothenate. ATP + Pantothenate <=> ADP + D-4'-Phosphopantothenate (R03018, EC 2.7.1.33). Catalysed by type III pantothenate kinase: coaX (CMR15_30635).
2. D-4'-Phosphopantothenate => (R)-4'-Phosphopantothenoyl-L-cysteine. CTP + D-4'-Phosphopantothenate + L-Cysteine <=> CMP + Diphosphate + (R)-4'-Phosphopantothenoyl-L-cysteine (R04231, EC 6.3.2.5). Catalysed by phosphopantothenoylcysteine decarboxylase / phosphopantothenate---cysteine ligase: coaBC (CMR15_10916).
3. (R)-4'-Phosphopantothenoyl-L-cysteine => Pantetheine 4'-phosphate. (R)-4'-Phosphopantothenoyl-L-cysteine <=> Pantetheine 4'-phosphate + CO2 (R03269, EC 4.1.1.36). Catalysed by phosphopantothenoylcysteine decarboxylase / phosphopantothenate---cysteine ligase: coaBC.
4. Pantetheine 4'-phosphate => Dephospho-CoA. ATP + Pantetheine 4'-phosphate <=> Diphosphate + Dephospho-CoA (R03035, EC 2.7.7.3). Catalysed by pantetheine-phosphate adenylyltransferase: coaD (CMR15_30516).
5. Dephospho-CoA => CoA. ATP + Dephospho-CoA <=> ADP + CoA (R00130, EC 2.7.1.24). Catalysed by dephospho-CoA kinase: coaE (CMR15_10587).

[Biotin biosynthesis, pimeloyl-ACP/CoA => biotin (module M00123, complete in this genome)]
1. Pimeloyl-[acyl-carrier protein] => 8-Amino-7-oxononanoate. Pimeloyl-[acyl-carrier protein] + L-Alanine <=> 8-Amino-7-oxononanoate + Acyl-carrier protein + CO2 (R10124, EC 2.3.1.47). Catalysed by 8-amino-7-oxononanoate synthase: bioF (CMR15_20692).
2. New starting compound: Pimeloyl-CoA => 8-Amino-7-oxononanoate. Pimeloyl-CoA + L-Alanine <=> 8-Amino-7-oxononanoate + CoA + CO2 (R03210, EC 2.3.1.47). Catalysed by 8-amino-7-oxononanoate synthase: bioF.
3. 8-Amino-7-oxononanoate => 7,8-Diaminononanoate. S-Adenosyl-L-methionine + 8-Amino-7-oxononanoate <=> S-Adenosyl-4-methylthio-2-oxobutanoate + 7,8-Diaminononanoate (R03231, EC 2.6.1.62). Catalysed by adenosylmethionine---8-amino-7-oxononanoate aminotransferase: bioA (CMR15_20691).
4. 7,8-Diaminononanoate => Dethiobiotin. ATP + 7,8-Diaminononanoate + CO2 <=> ADP + Orthophosphate + Dethiobiotin (R03182, EC 6.3.3.3). Catalysed by dethiobiotin synthetase: bioD (CMR15_20693).
5. Dethiobiotin => Biotin. Dethiobiotin + Sulfur donor + 2 S-Adenosyl-L-methionine + 2 e- + 2 H+ <=> Biotin + 2 L-Methionine + 2 5'-Deoxyadenosine (R01078, EC 2.8.1.6). Catalysed by biotin synthase: bioB (CMR15_30681).

[Molybdenum cofactor biosynthesis, GTP => molybdenum cofactor (module M00880, complete in this genome)]
1. GTP => (8S)-3',8-Cyclo-7,8-dihydroguanosine 5'-triphosphate. GTP + S-Adenosyl-L-methionine + Reduced acceptor <=> (8S)-3',8-Cyclo-7,8-dihydroguanosine 5'-triphosphate + 5'-Deoxyadenosine + L-Methionine + Acceptor (R09394, EC 4.1.99.22). Catalysed by GTP 3',8-cyclase: moaA (CMR15_20156).
2. (8S)-3',8-Cyclo-7,8-dihydroguanosine 5'-triphosphate => Precursor Z. (8S)-3',8-Cyclo-7,8-dihydroguanosine 5'-triphosphate + H2O <=> Precursor Z + Diphosphate (R11372, EC 4.6.1.17). Catalysed by cyclic pyranopterin monophosphate synthase: moaC (CMR15_30335).
3. Precursor Z => Molybdopterin. Precursor Z + 2 Thiocarboxy-[sulfur-carrier protein] <=> Molybdopterin + 2 Sulfur-carrier protein (R09395, EC 2.8.1.12). Catalysed by molybdopterin synthase catalytic subunit: moaE (CMR15_20543).
4. Molybdopterin => Adenylated molybdopterin. ATP + Molybdopterin <=> Diphosphate + Adenylated molybdopterin (R09726, EC 2.7.7.75). Catalysed by molybdopterin adenylyltransferase: mogA (CMR15_20063).
5. Adenylated molybdopterin => Molybdoenzyme molybdenum cofactor. Adenylated molybdopterin + Molybdate <=> Molybdoenzyme molybdenum cofactor + AMP + H2O (R09735, EC 2.10.1.1). Catalysed by molybdopterin molybdotransferase: moeA (CMR15_20154), moeA (CMR15_20541).

[Adenine ribonucleotide biosynthesis, IMP => ADP,ATP (module M00049, complete in this genome)]
1. IMP => N6-(1,2-Dicarboxyethyl)-AMP. GTP + IMP + L-Aspartate <=> GDP + Orthophosphate + N6-(1,2-Dicarboxyethyl)-AMP (R01135, EC 6.3.4.4). Catalysed by adenylosuccinate synthase: purA (CMR15_20431).
2. N6-(1,2-Dicarboxyethyl)-AMP => AMP. N6-(1,2-Dicarboxyethyl)-AMP <=> Fumarate + AMP (R01083, EC 4.3.2.2). Catalysed by adenylosuccinate lyase: purB (CMR15_10694).
3. AMP => ADP. ATP + AMP <=> 2 ADP (R00127, EC 2.7.4.3). Catalysed by adenylate kinase: adk (CMR15_10840).
4. ADP => ATP. ATP + NDP <=> ADP + Nucleoside triphosphate (R00331, EC 2.7.4.6). Catalysed by nucleoside-diphosphate kinase: ndk.

[Lipoic acid biosynthesis, plants and bacteria, octanoyl-ACP => dihydrolipoyl-E2/H (module M00881, complete in this genome)]
1. Octanoyl-[acp] => [Lipoyl-carrier protein E2]-N6-octanoyl-L-lysine. Octanoyl-[acp] + Lipoyl-carrier protein E2 <=> [Lipoyl-carrier protein E2]-N6-octanoyl-L-lysine + Acyl-carrier protein (R12427, EC 2.3.1.181). Catalysed by lipoyl(octanoyl) transferase: lipB (CMR15_30621).
2. [Lipoyl-carrier protein E2]-N6-octanoyl-L-lysine => Enzyme N6-(dihydrolipoyl)lysine. [Lipoyl-carrier protein E2]-N6-octanoyl-L-lysine + [Fe-S] cluster scaffold protein carrying a [4Fe-4S]2+ cluster + 2 S-Adenosyl-L-methionine + 2 Reduced [2Fe-2S] ferredoxin + 8 H+ <=> Enzyme N6-(dihydrolipoyl)lysine + [Fe-S] cluster scaffold protein + 2 Hydrogen sulfide + 4 Fe2+ + 2 L-Methionine + 2 5'-Deoxyadenosine + 2 Oxidized [2Fe-2S] ferredoxin (R12423, EC 2.8.1.8). Catalysed by lipoyl synthase: lipA (CMR15_30622).
3. From the substrate of step 1: Octanoyl-[acp] => [Glycine cleavage system H]-N6-octanoyl-L-lysine. Octanoyl-[acp] + Glycine cleavage system H <=> [Glycine cleavage system H]-N6-octanoyl-L-lysine + Acyl-carrier protein (R12428, EC 2.3.1.181). Catalysed by lipoyl(octanoyl) transferase: lipB.
4. [Glycine cleavage system H]-N6-octanoyl-L-lysine => Dihydrolipoylprotein. [Glycine cleavage system H]-N6-octanoyl-L-lysine + [Fe-S] cluster scaffold protein carrying a [4Fe-4S]2+ cluster + 2 S-Adenosyl-L-methionine + 2 Reduced [2Fe-2S] ferredoxin + 8 H+ <=> Dihydrolipoylprotein + [Fe-S] cluster scaffold protein + 2 Hydrogen sulfide + 4 Fe2+ + 2 L-Methionine + 2 5'-Deoxyadenosine + 2 Oxidized [2Fe-2S] ferredoxin (R12424, EC 2.8.1.8). Catalysed by lipoyl synthase: lipA.

[Glutathione biosynthesis, glutamate => glutathione (module M00118, complete in this genome)]
1. L-Glutamate => gamma-L-Glutamyl-L-cysteine. ATP + L-Glutamate + L-Cysteine <=> ADP + Orthophosphate + gamma-L-Glutamyl-L-cysteine (R00894, EC 6.3.2.2). Catalysed by glutamate---cysteine ligase: CMR15_30563.
2. gamma-L-Glutamyl-L-cysteine => Glutathione. ATP + gamma-L-Glutamyl-L-cysteine + Glycine <=> ADP + Orthophosphate + Glutathione (R00497, EC 6.3.2.3). Catalysed by glutathione synthase: gshB (CMR15_30562).

[Pimeloyl-ACP biosynthesis, BioC-BioH pathway, malonyl-ACP => pimeloyl-ACP (module M00572, partly present)]
1. Malonyl-[acyl-carrier protein] => Malonyl-[acp] methyl ester. S-Adenosyl-L-methionine + Malonyl-[acyl-carrier protein] <=> S-Adenosyl-L-homocysteine + Malonyl-[acp] methyl ester (R09543, EC 2.1.1.197). Catalysed by malonyl-CoA O-methyltransferase: CMR15_30547.
2. Malonyl-[acp] methyl ester => 3-Ketoglutaryl-[acp] methyl ester. Malonyl-[acp] methyl ester + Malonyl-[acyl-carrier protein] <=> 3-Ketoglutaryl-[acp] methyl ester + CO2 + Acyl-carrier protein (R10115, EC 2.3.1.179, 2.3.1.41). Catalysed by 3-oxoacyl-[acyl-carrier-protein] synthase I: CMR15_30478, fabB (CMR15_mp10333), CMR15_mp10337; 3-oxoacyl-[acyl-carrier-protein] synthase II: fabF (CMR15_20171), fabF (CMR15_mp10334).
3. 3-Ketoglutaryl-[acp] methyl ester => 3-Hydroxyglutaryl-[acp] methyl ester. 3-Ketoglutaryl-[acp] methyl ester + NADPH + H+ <=> 3-Hydroxyglutaryl-[acp] methyl ester + NADP+ (R10116, EC 1.1.1.100). Catalysed by 3-oxoacyl-[acyl-carrier protein] reductase: CMR15_11026, fabG (CMR15_11193), fabG (CMR15_20169), fabG (CMR15_30365), fabG (CMR15_30470), fabG (CMR15_mp10276), fabG (CMR15_mp10335).
4. 3-Hydroxyglutaryl-[acp] methyl ester => Enoylglutaryl-[acp] methyl ester. 3-Hydroxyglutaryl-[acp] methyl ester <=> Enoylglutaryl-[acp] methyl ester + H2O (R10117, EC 4.2.1.59). Catalysed by 3-hydroxyacyl-[acyl-carrier-protein] dehydratase: fabZ (CMR15_20626).
5. Enoylglutaryl-[acp] methyl ester => Glutaryl-[acp] methyl ester. Enoylglutaryl-[acp] methyl ester + NADPH + H+ <=> Glutaryl-[acp] methyl ester + NADP+ (R10118, EC 1.3.1.10). Catalysed by enoyl-[acyl-carrier protein] reductase I: fabI (CMR15_20378).
6. Glutaryl-[acp] methyl ester => 3-Ketopimeloyl-[acp] methyl ester. Glutaryl-[acp] methyl ester + Malonyl-[acyl-carrier protein] <=> 3-Ketopimeloyl-[acp] methyl ester + CO2 + Acyl-carrier protein (R10119, EC 2.3.1.179, 2.3.1.41). Catalysed by 3-oxoacyl-[acyl-carrier-protein] synthase I: CMR15_30478, fabB, CMR15_mp10337; 3-oxoacyl-[acyl-carrier-protein] synthase II: fabF.
7. 3-Ketopimeloyl-[acp] methyl ester => 3-Hydroxypimeloyl-[acp] methyl ester. 3-Ketopimeloyl-[acp] methyl ester + NADPH + H+ <=> 3-Hydroxypimeloyl-[acp] methyl ester + NADP+ (R10120, EC 1.1.1.100). Catalysed by 3-oxoacyl-[acyl-carrier protein] reductase: CMR15_11026, fabG.
8. 3-Hydroxypimeloyl-[acp] methyl ester => Enoylpimeloyl-[acp] methyl ester. 3-Hydroxypimeloyl-[acp] methyl ester <=> Enoylpimeloyl-[acp] methyl ester + H2O (R10121, EC 4.2.1.59). Catalysed by 3-hydroxyacyl-[acyl-carrier-protein] dehydratase: fabZ.
